One subsystem of Draft network from reut, a genome-scale metabolic model of Ralstonia pseudosolanacearum GMI1000: 15 reactions and 10 genes.

1. ornithine cyclodeaminase, EC 4.3.1.12
   orn <-> pro + Ammonium  (cytosol)
   Genes: (no_ortholog) or (RSp0483) or (RSc3352) or (RSp0418)

2. Proline dehydrogenase, EC 1.5.99.8
   FAD + pro -> p5c + FADH2  (cytosol)
   Genes: RSc3301

3. 1-pyrroline-5-carboxylate dehydrogenase, EC 1.5.1.12
   NAD+ + p5c + 2 H2O -> glu + NADH + H+  (cytosol)
   Genes: RSc3301

4. 1-pyrroline-5-carboxylate dehydrogenase, EC 1.5.1.12
   H2O + NAD+ + glugsal <-> glu + NADH + 2 H+  (cytosol)
   Genes: RSc3301

5. glutamate dehydrogenase, EC 1.4.1.3
   glu + H2O + NAD+ <-> NADH + akg + Ammonium + H+  (cytosol)
   Genes: RSc0480

6. prolyl 4-hydroxylase, EC 1.14.11.2
   pro + akg + O2 -> succ + 4hpro + CO2  (cytosol)
   Genes: RSc2814

7. Proline dehydrogenase, EC 1.5.99.8
   4hpro + FAD -> FADH2 + l1p3h5c  (cytosol)
   Genes: RSc3301

8. 1-pyrroline-5-carboxylate dehydrogenase, EC 1.5.1.12
   2 H2O + l1p3h5c + NAD+ -> L erythro 4 Hydroxyglutamate C5H8NO5 + H+ + NADH  (cytosol)
   Genes: RSc3301

9. 1-pyrroline-5-carboxylate dehydrogenase, EC 1.5.1.12
   L erythro 4 Hydroxyglutamate C5H8NO5 + NAD+ <-> H2O + NADH + L 4 Hydroxyglutamate semialdehyde C5H9NO4  (cytosol)
   Genes: RSc3301

10. PTO4H
   H2O + H+ + l1p3h5c <-> L 4 Hydroxyglutamate semialdehyde C5H9NO4  (cytosol)

11. pyrroline-5-carboxylate reductase, EC 1.5.1.2
   l1p3h5c + 2 H+ + NADH -> 4hpro + NAD+  (cytosol)
   Genes: RSc2684

12. 1-pyrroline-5-carboxylate dehydrogenase, EC 1.5.1.12
   4hpro + FAD -> FADH2 + l1p3h5c  (cytosol)
   Genes: RSc3301

13. pyrroline-5-carboxylate reductase, EC 1.5.1.2
   NADPH + 2 H+ + p5c -> pro + NADP+  (cytosol)
   Genes: RSc2684

14. ornithine carbamoyltransferase, EC 2.1.3.3
   cap + orn <-> H+ + Phosphate + citr  (cytosol)
   Genes: RSc2554

15. argininosuccinate lyase, EC 4.3.2.1
   argsucc <-> fum + arg  (cytosol)
   Genes: RSc2363

Genes: RSc3301, no_ortholog, RSp0483, RSc3352, RSp0418, RSc2554, RSc2363, RSc2814, RSc2684, RSc0480

Subsystem: Arginine and Proline Metabolism